iJO1366 (opencobra/m_model_collection): Glycerophospholipid metabolism (part 2 of 2)
Organism: Escherichia coli str. K-12 substr. MG1655
248 reactions and 26 genes.
The model file names no subsystems; reactions are grouped by the subsystem or pathway that their identifiers have in BiGG, VMH, KEGG or MetaCyc, so a group may be only a fragment of its pathway.

- 2-Acyl-sn-glycero-3-phosphoglycerol (n-C18:1) + octadecenoate (n-C18:1) + ATP → Diphosphate + Phosphatidylglycerol (dioctadec-11-enoyl, n-C18:1) + AMP in the cytoplasm. 2-acyl-glycerophospho-glycerol acyltransferase (n-C18:1), encoded by aas [b2836].
- phosphatidylethanolamine (dihexadecanoyl, n-C16:0) + applipoprotein → 2-Acyl-sn-glycero-3-phosphoethanolamine (n-C16:0) + lipoprotein in the periplasm. apolipoprotein N-acyltransferase (phosphatidylethanolamine, periplasm), encoded by lnt [b0657] and lpp [b1677].
- H+ + NADH + Acetol → NAD+ + (R)-Propane-1,2-diol in the cytoplasm. aldose reductase (acetol), encoded by gldA [b3945].
- H2O + sn-Glycero-3-phosphocholine → Glycerol 3-phosphate + H+ + Choline in the cytoplasm. Glycerophosphodiester phosphodiesterase (Glycerophosphocholine) (EC 3.1.4.2, 3.1.4.46), encoded by ugpQ [b3449].
- sn-Glycero-3-phosphocholine + H2O → H+ + Glycerol 3-phosphate + Choline in the periplasm. Glycerophosphodiester phosphodiesterase (Glycerophosphocholine) (EC 3.1.4.2, 3.1.4.46), encoded by glpQ [b2239].
- H2O + Glycerophosphoserine → Glycerol 3-phosphate + L-Serine + H+ in the cytoplasm. Glycerophosphodiester phosphodiesterase (Glycerophosphoserine) (EC 3.1.4.46), encoded by ugpQ [b3449].
- Glycerophosphoserine + H2O → H+ + Glycerol 3-phosphate + L-Serine in the periplasm. Glycerophosphodiester phosphodiesterase (Glycerophosphoserine) (EC 3.1.4.46), encoded by glpQ [b2239].
- H2O + sn-Glycero-3-phospho-1-inositol → Glycerol 3-phosphate + myo-Inositol + H+ in the cytoplasm. Glycerophosphodiester phosphodiesterase (Glycerophosphoinositol) (EC 3.1.4.44), encoded by ugpQ [b3449].
- H2O + sn-Glycero-3-phospho-1-inositol → H+ + myo-Inositol + Glycerol 3-phosphate in the periplasm. Glycerophosphodiester phosphodiesterase (Glycerophosphoinositol) (EC 3.1.4.44), encoded by glpQ [b2239].
- H2O + 2-dodecanoyl-sn-glycerol 3-phosphate → Glycerol 3-phosphate + 2 H+ + Dodecanoate (n-C12:0) in the cytoplasm. Lysophospholipase L2 (2-acylglycerophosphotidate, n-C12:0) (EC 3.1.1.5), encoded by pldB [b3825].
- H2O + 2-tetradecanoyl-sn-glycerol 3-phosphate → Glycerol 3-phosphate + 2 H+ + tetradecanoate (n-C14:0) in the cytoplasm. Lysophospholipase L2 (2-acylglycerophosphotidate, n-C14:0) (EC 3.1.1.5), encoded by pldB [b3825].
- H2O + 2-tetradec-7-enoyl-sn-glycerol 3-phosphate → Glycerol 3-phosphate + 2 H+ + tetradecenoate (n-C14:1) in the cytoplasm. Lysophospholipase L2 (2-acylglycerophosphotidate, n-C14:1) (EC 3.1.1.5), encoded by pldB [b3825].
- H2O + 2-hexadecanoyl-sn-glycerol 3-phosphate → Glycerol 3-phosphate + Hexadecanoate (n-C16:0) + 2 H+ in the cytoplasm. Lysophospholipase L2 (2-acylglycerophosphotidate, n-C16:0) (EC 3.1.1.5), encoded by pldB [b3825].
- H2O + 2-hexadec-9-enoyl-sn-glycerol 3-phosphate → Glycerol 3-phosphate + 2 H+ + Hexadecenoate (n-C16:1) in the cytoplasm. Lysophospholipase L2 (2-acylglycerophosphotidate, n-C16:1), encoded by pldB [b3825].
- H2O + 2-octadecanoyl-sn-glycerol 3-phosphate → Glycerol 3-phosphate + octadecanoate (n-C18:0) + 2 H+ in the cytoplasm. Lysophospholipase L2 (2-acylglycerophosphotidate, n-C18:0) (EC 3.1.1.5), encoded by pldB [b3825].
- H2O + 2-octadec-11-enoyl-sn-glycerol 3-phosphate → Glycerol 3-phosphate + 2 H+ + octadecenoate (n-C18:1) in the cytoplasm. Lysophospholipase L2 (2-acylglycerophosphotidate, n-C18:1), encoded by pldB [b3825].
- H2O + 2-Acyl-sn-glycero-3-phosphoethanolamine (n-C12:0) → sn-Glycero-3-phosphoethanolamine + H+ + Dodecanoate (n-C12:0) in the cytoplasm. Lysophospholipase L2 (2-acylglycerophosphoethanolamine, n-C12:0), encoded by pldB [b3825].
- H2O + 2-Acyl-sn-glycero-3-phosphoethanolamine (n-C14:0) → sn-Glycero-3-phosphoethanolamine + H+ + tetradecanoate (n-C14:0) in the cytoplasm. Lysophospholipase L2 (2-acylglycerophosphoethanolamine, n-C14:0), encoded by pldB [b3825].
- H2O + 2-Acyl-sn-glycero-3-phosphoethanolamine (n-C14:1) → sn-Glycero-3-phosphoethanolamine + H+ + tetradecenoate (n-C14:1) in the cytoplasm. Lysophospholipase L2 (2-acylglycerophosphoethanolamine, n-C14:1), encoded by pldB [b3825].
- H2O + 2-Acyl-sn-glycero-3-phosphoethanolamine (n-C16:0) → sn-Glycero-3-phosphoethanolamine + Hexadecanoate (n-C16:0) + H+ in the cytoplasm. Lysophospholipase L2 (2-acylglycerophosphoethanolamine, n-C16:0) (EC 3.1.1.5), encoded by pldB [b3825].
- H2O + 2-Acyl-sn-glycero-3-phosphoethanolamine (n-C16:1) → sn-Glycero-3-phosphoethanolamine + H+ + Hexadecenoate (n-C16:1) in the cytoplasm. Lysophospholipase L2 (2-acylglycerophosphoethanolamine, n-C16:1), encoded by pldB [b3825].
- H2O + 2-Acyl-sn-glycero-3-phosphoethanolamine (n-C18:0) → sn-Glycero-3-phosphoethanolamine + H+ + octadecanoate (n-C18:0) in the cytoplasm. Lysophospholipase L2 (2-acylglycerophosphoethanolamine, n-C18:0) (EC 3.1.1.5), encoded by pldB [b3825].
- H2O + 2-Acyl-sn-glycero-3-phosphoethanolamine (n-C18:1) → sn-Glycero-3-phosphoethanolamine + H+ + octadecenoate (n-C18:1) in the cytoplasm. Lysophospholipase L2 (2-acylglycerophosphoethanolamine, n-C18:1), encoded by pldB [b3825].
- H2O + 2-Acyl-sn-glycero-3-phosphoglycerol (n-C12:0) → H+ + Dodecanoate (n-C12:0) + Glycerophosphoglycerol in the cytoplasm. Lysophospholipase L2 (2-acylglycerophosphoglycerol, n-C12:0), encoded by pldB [b3825].
- H2O + 2-Acyl-sn-glycero-3-phosphoglycerol (n-C14:0) → H+ + tetradecanoate (n-C14:0) + Glycerophosphoglycerol in the cytoplasm. Lysophospholipase L2 (2-acylglycerophosphoglycerol, n-C14:0), encoded by pldB [b3825].
- H2O + 2-Acyl-sn-glycero-3-phosphoglycerol (n-C14:1) → H+ + tetradecenoate (n-C14:1) + Glycerophosphoglycerol in the cytoplasm. Lysophospholipase L2 (2-acylglycerophosphoglycerol, n-C14:1), encoded by pldB [b3825].
- H2O + 2-Acyl-sn-glycero-3-phosphoglycerol (n-C16:0) → Hexadecanoate (n-C16:0) + H+ + Glycerophosphoglycerol in the cytoplasm. Lysophospholipase L2 (2-acylglycerophosphoglycerol, n-C16:0), encoded by pldB [b3825].
- H2O + 2-Acyl-sn-glycero-3-phosphoglycerol (n-C16:1) → H+ + Hexadecenoate (n-C16:1) + Glycerophosphoglycerol in the cytoplasm. Lysophospholipase L2 (2-acylglycerophosphoglycerol, n-C16:1), encoded by pldB [b3825].
- 2-Acyl-sn-glycero-3-phosphoglycerol (n-C18:0) + H2O → octadecanoate (n-C18:0) + H+ + Glycerophosphoglycerol in the cytoplasm. Lysophospholipase L2 (2-acylglycerophosphoglycerol, n-C18:0), encoded by pldB [b3825].
- H2O + 2-Acyl-sn-glycero-3-phosphoglycerol (n-C18:1) → H+ + octadecenoate (n-C18:1) + Glycerophosphoglycerol in the cytoplasm. Lysophospholipase L2 (2-acylglycerophosphoglycerol, n-C18:1), encoded by pldB [b3825].
- H2O + Phosphatidylglycerophosphate (didodecanoyl, n-C12:0) → Phosphatidylglycerol (didodecanoyl, n-C12:0) + Phosphate in the periplasm. phosphatidylglycerol phosphate phosphatase (periplasm, n-C14:0) (EC 3.1.3.27), encoded by pgpA [b0418] or pgpB [b1278].
- 2 Phosphatidylglycerol (didodecanoyl, n-C12:0) ⇌ Glycerol + cardiolipin (tetradodecanoyl, n-C12:0) in the periplasm. cardiolipin synthase (periplasmic, n-C12:0), encoded by clsB [b0789] or clsA [b1249].
- H2O + cardiolipin (tetradodecanoyl, n-C12:0) → 1,2-didodecanoyl-sn-glycerol 3-phosphate + H+ + Phosphatidylglycerol (didodecanoyl, n-C12:0) in the periplasm. cardiolipin hydrolase (periplasm, n-C12:0), no gene assigned.
- 1,2-didodecanoyl-sn-glycerol 3-phosphate + H2O → Phosphate + 1,2-Diacyl-sn-glycerol (didodecanoyl, n-C12:0) in the periplasm. Phosphatidate phosphatase (periplasmic, n-C12:0), encoded by pgpB [b1278].
- 1,2-didodecanoyl-sn-glycerol 3-phosphate + H2O → 2-dodecanoyl-sn-glycerol 3-phosphate + Dodecanoate (n-C12:0) in the periplasm. Phospholipase A1 (phosphatidate, n-C12:0) (periplasm) (EC 3.1.1.32), encoded by pldA [b3821].
- 1,2-didodecanoyl-sn-glycerol 3-phosphate + H2O → H+ + 1-dodecanoyl-sn-glycerol 3-phosphate + Dodecanoate (n-C12:0) in the periplasm. Phospholipase A2 (phosphatidate, n-C12:0) (periplasm) (EC 3.1.1.4), encoded by pldA [b3821].
- H2O + 1-dodecanoyl-sn-glycerol 3-phosphate → H+ + Glycerol 3-phosphate + Dodecanoate (n-C12:0) in the periplasm. Lysophospholipase L1 (2-acylglycerophosphotidate, n-C12:0) (periplasm) (EC 3.1.1.5), encoded by tesA [b0494].
- Phosphatidylglycerol (didodecanoyl, n-C12:0) + H2O → H+ + 2-Acyl-sn-glycero-3-phosphoglycerol (n-C12:0) + Dodecanoate (n-C12:0) in the periplasm. Phospholipase A1 (phosphatidylglycerol, n-C12:0) (periplasm), encoded by pldA [b3821].
- Phosphatidylglycerol (didodecanoyl, n-C12:0) + H2O → H+ + 1-Acyl-sn-glycero-3-phosphoglycerol (n-C12:0) + Dodecanoate (n-C12:0) in the periplasm. Phospholipase A2 (phosphatidylglycerol, n-C12:0) (periplasm), encoded by pldA [b3821].
- 1-Acyl-sn-glycero-3-phosphoglycerol (n-C12:0) + H2O → H+ + Glycerophosphoglycerol + Dodecanoate (n-C12:0) in the periplasm. Lysophospholipase L1 (2-acylglycerophosphoglycerol, n-C12:0) (periplasm), encoded by tesA [b0494].
- H2O + Glycerophosphoglycerol → H+ + Glycerol + Glycerol 3-phosphate in the periplasm. Glycerophosphodiester phosphodiesterase (Glycerophosphoglycerol) (EC 3.1.4.46), encoded by glpQ [b2239].
- 2 Phosphatidylglycerol (ditetradecanoyl, n-C14:0) ⇌ Glycerol + cardiolipin (tetratetradecanoyl, n-C14:0) in the periplasm. cardiolipin synthase (periplasmic, n-C14:0), encoded by clsA [b1249] or clsB [b0789].
- cardiolipin (tetratetradecanoyl, n-C14:0) + H2O → H+ + Phosphatidylglycerol (ditetradecanoyl, n-C14:0) + 1,2-ditetradecanoyl-sn-glycerol 3-phosphate in the periplasm. cardiolipin hydrolase (periplasm, n-C14:0), no gene assigned.
- H2O + 1,2-ditetradecanoyl-sn-glycerol 3-phosphate → 1,2-Diacyl-sn-glycerol (ditetradecanoyl, n-C14:0) + Phosphate in the periplasm. Phosphatidate phosphatase (periplasmic, n-C14:0), encoded by pgpB [b1278].
- H2O + 1,2-ditetradecanoyl-sn-glycerol 3-phosphate → tetradecanoate (n-C14:0) + 2-tetradecanoyl-sn-glycerol 3-phosphate in the periplasm. Phospholipase A1 (phosphatidate, n-C14:0) (periplasm) (EC 3.1.1.32), encoded by pldA [b3821].
- H2O + 1,2-ditetradecanoyl-sn-glycerol 3-phosphate → tetradecanoate (n-C14:0) + H+ + 1-tetradecanoyl-sn-glycerol 3-phosphate in the periplasm. Phospholipase A2 (phosphatidate, n-C14:0) (periplasm) (EC 3.1.1.4), encoded by pldA [b3821].
- H2O + 1-tetradecanoyl-sn-glycerol 3-phosphate → tetradecanoate (n-C14:0) + H+ + Glycerol 3-phosphate in the periplasm. Lysophospholipase L1 (2-acylglycerophosphotidate, n-C14:0) (periplasm) (EC 3.1.1.5), encoded by tesA [b0494].
- H2O + Phosphatidylglycerol (ditetradecanoyl, n-C14:0) → tetradecanoate (n-C14:0) + H+ + 2-Acyl-sn-glycero-3-phosphoglycerol (n-C14:0) in the periplasm. Phospholipase A1 (phosphatidylglycerol, n-C14:0) (periplasm), encoded by pldA [b3821].
- H2O + Phosphatidylglycerol (ditetradecanoyl, n-C14:0) → tetradecanoate (n-C14:0) + H+ + 1-Acyl-sn-glycero-3-phosphoglycerol (n-C14:0) in the periplasm. Phospholipase A2 (phosphatidylglycerol, n-C14:0) (periplasm), encoded by pldA [b3821].
- 1-Acyl-sn-glycero-3-phosphoglycerol (n-C14:0) + H2O → tetradecanoate (n-C14:0) + H+ + Glycerophosphoglycerol in the periplasm. Lysophospholipase L1 (2-acylglycerophosphoglycerol, n-C14:0) (periplasm), encoded by tesA [b0494].
- 2 Phosphatidylglycerol (ditetradec-7-enoyl, n-C14:1) ⇌ Glycerol + cardiolipin (tetratetradec-7-enoyl, n-C14:1) in the periplasm. cardiolipin synthase (periplasmic, n-C14:1), encoded by clsB [b0789] or clsA [b1249].
- H2O + cardiolipin (tetratetradec-7-enoyl, n-C14:1) → H+ + Phosphatidylglycerol (ditetradec-7-enoyl, n-C14:1) + 1,2-ditetradec-7-enoyl-sn-glycerol 3-phosphate in the periplasm. cardiolipin hydrolase (periplasm, n-C14:1), no gene assigned.
- H2O + 1,2-ditetradec-7-enoyl-sn-glycerol 3-phosphate → 1,2-Diacyl-sn-glycerol (ditetradec-7-enoyl, n-C14:1) + Phosphate in the periplasm. Phosphatidate phosphatase (periplasmic, n-C14:1), encoded by pgpB [b1278].
- H2O + 1,2-ditetradec-7-enoyl-sn-glycerol 3-phosphate → tetradecenoate (n-C14:1) + 2-tetradec-7-enoyl-sn-glycerol 3-phosphate in the periplasm. Phospholipase A1 (phosphatidate, n-C14:1) (periplasm) (EC 3.1.1.32), encoded by pldA [b3821].
- H2O + 1,2-ditetradec-7-enoyl-sn-glycerol 3-phosphate → H+ + 1-tetradec-7-enoyl-sn-glycerol 3-phosphate + tetradecenoate (n-C14:1) in the periplasm. Phospholipase A2 (phosphatidate, n-C14:1) (periplasm) (EC 3.1.1.4), encoded by pldA [b3821].
- H2O + 1-tetradec-7-enoyl-sn-glycerol 3-phosphate → H+ + Glycerol 3-phosphate + tetradecenoate (n-C14:1) in the periplasm. Lysophospholipase L1 (2-acylglycerophosphotidate, n-C14:1) (periplasm) (EC 3.1.1.5), encoded by tesA [b0494].
- H2O + Phosphatidylglycerol (ditetradec-7-enoyl, n-C14:1) → H+ + 2-Acyl-sn-glycero-3-phosphoglycerol (n-C14:1) + tetradecenoate (n-C14:1) in the periplasm. Phospholipase A1 (phosphatidylglycerol, n-C14:1) (periplasm), encoded by pldA [b3821].
- H2O + Phosphatidylglycerol (ditetradec-7-enoyl, n-C14:1) → H+ + 1-Acyl-sn-glycero-3-phosphoglycerol (n-C14:1) + tetradecenoate (n-C14:1) in the periplasm. Phospholipase A2 (phosphatidylglycerol, n-C14:1) (periplasm), encoded by pldA [b3821].
- H2O + 1-Acyl-sn-glycero-3-phosphoglycerol (n-C14:1) → H+ + Glycerophosphoglycerol + tetradecenoate (n-C14:1) in the periplasm. Lysophospholipase L1 (2-acylglycerophosphoglycerol, n-C14:1) (periplasm), encoded by tesA [b0494].
- 2 Phosphatidylglycerol (dihexadecanoyl, n-C16:0) ⇌ Glycerol + cardiolipin (tetrahexadecanoyl, n-C16:0) in the periplasm. cardiolipin synthase (periplasmic, n-C16:0), encoded by clsB [b0789] or clsA [b1249].
- cardiolipin (tetrahexadecanoyl, n-C16:0) + H2O → H+ + 1,2-dihexadecanoyl-sn-glycerol 3-phosphate + Phosphatidylglycerol (dihexadecanoyl, n-C16:0) in the periplasm. cardiolipin hydrolase (periplasm, n-C16:0), no gene assigned.
- H2O + 1,2-dihexadecanoyl-sn-glycerol 3-phosphate → Phosphate + 1,2-Diacyl-sn-glycerol (dihexadecanoyl, n-C16:0) in the periplasm. Phosphatidate phosphatase (periplasmic, n-C16:0) (EC 3.1.3.4), encoded by pgpB [b1278].
- H2O + 1,2-dihexadecanoyl-sn-glycerol 3-phosphate → Hexadecanoate (n-C16:0) + 2-hexadecanoyl-sn-glycerol 3-phosphate in the periplasm. Phospholipase A1 (phosphatidate, n-C16:0) (periplasm) (EC 3.1.1.32), encoded by pldA [b3821].
- H2O + 1,2-dihexadecanoyl-sn-glycerol 3-phosphate → H+ + Hexadecanoate (n-C16:0) + 1-hexadecanoyl-sn-glycerol 3-phosphate in the periplasm. Phospholipase A2 (phosphatidate, n-C16:0) (periplasm) (EC 3.1.1.4), encoded by pldA [b3821].
- 1-hexadecanoyl-sn-glycerol 3-phosphate + H2O → H+ + Hexadecanoate (n-C16:0) + Glycerol 3-phosphate in the periplasm. Lysophospholipase L1 (2-acylglycerophosphotidate, n-C16:0) (periplasm) (EC 3.1.1.5), encoded by tesA [b0494].
- Phosphatidylglycerol (dihexadecanoyl, n-C16:0) + applipoprotein → 2-Acyl-sn-glycero-3-phosphoglycerol (n-C16:0) + lipoprotein in the periplasm. apolipoprotein N-acyltransferase (phosphatidylglycerol, periplasm), encoded by lnt [b0657] and lpp [b1677].
- H2O + Phosphatidylglycerol (dihexadecanoyl, n-C16:0) → H+ + Hexadecanoate (n-C16:0) + 2-Acyl-sn-glycero-3-phosphoglycerol (n-C16:0) in the periplasm. Phospholipase A1 (phosphatidylglycerol, n-C16:0) (periplasm), encoded by pldA [b3821].
- H2O + Phosphatidylglycerol (dihexadecanoyl, n-C16:0) → H+ + Hexadecanoate (n-C16:0) + 1-Acyl-sn-glycero-3-phosphoglycerol (n-C16:0) in the periplasm. Phospholipase A2 (phosphatidylglycerol, n-C16:0) (periplasm), encoded by pldA [b3821].
- H2O + 1-Acyl-sn-glycero-3-phosphoglycerol (n-C16:0) → H+ + Hexadecanoate (n-C16:0) + Glycerophosphoglycerol in the periplasm. Lysophospholipase L1 (2-acylglycerophosphoglycerol, n-C16:0) (periplasm), encoded by tesA [b0494].
- 2 Phosphatidylglycerol (dihexadec-9-enoyl, n-C16:1) ⇌ Glycerol + cardiolipin (tetrahexadec-9-enoyl, n-C16:1) in the periplasm. cardiolipin synthase (periplasmic, n-C16:1), encoded by clsA [b1249] or clsB [b0789].
- cardiolipin (tetrahexadec-9-enoyl, n-C16:1) + H2O → H+ + 1,2-dihexadec-9-enoyl-sn-glycerol 3-phosphate + Phosphatidylglycerol (dihexadec-9-enoyl, n-C16:1) in the periplasm. cardiolipin hydrolase (periplasm, n-C16:1), no gene assigned.
- H2O + 1,2-dihexadec-9-enoyl-sn-glycerol 3-phosphate → Phosphate + 1,2-Diacyl-sn-glycerol (dihexadec-9-enoyl, n-C16:1) in the periplasm. Phosphatidate phosphatase (periplasmic, n-C16:1), encoded by pgpB [b1278].
- H2O + 1,2-dihexadec-9-enoyl-sn-glycerol 3-phosphate → 2-hexadec-9-enoyl-sn-glycerol 3-phosphate + Hexadecenoate (n-C16:1) in the periplasm. Phospholipase A1 (phosphatidate, n-C16:1) (periplasm), encoded by pldA [b3821].
- H2O + 1,2-dihexadec-9-enoyl-sn-glycerol 3-phosphate → 1-hexadec-9-enoyl-sn-glycerol 3-phosphate + H+ + Hexadecenoate (n-C16:1) in the periplasm. Phospholipase A2 (phosphatidate, n-C16:1) (periplasm), encoded by pldA [b3821].
- 1-hexadec-9-enoyl-sn-glycerol 3-phosphate + H2O → H+ + Glycerol 3-phosphate + Hexadecenoate (n-C16:1) in the periplasm. Lysophospholipase L1 (2-acylglycerophosphotidate, n-C16:1) (periplasm), encoded by tesA [b0494].
- H2O + Phosphatidylglycerol (dihexadec-9-enoyl, n-C16:1) → H+ + 2-Acyl-sn-glycero-3-phosphoglycerol (n-C16:1) + Hexadecenoate (n-C16:1) in the periplasm. Phospholipase A1 (phosphatidylglycerol, n-C16:1) (periplasm), encoded by pldA [b3821].
- H2O + Phosphatidylglycerol (dihexadec-9-enoyl, n-C16:1) → H+ + 1-Acyl-sn-glycero-3-phosphoglycerol (n-C16:1) + Hexadecenoate (n-C16:1) in the periplasm. Phospholipase A2 (phosphatidylglycerol, n-C16:1) (periplasm), encoded by pldA [b3821].
- H2O + 1-Acyl-sn-glycero-3-phosphoglycerol (n-C16:1) → H+ + Glycerophosphoglycerol + Hexadecenoate (n-C16:1) in the periplasm. Lysophospholipase L1 (2-acylglycerophosphoglycerol, n-C16:1) (periplasm), encoded by tesA [b0494].
- 2 Phosphatidylglycerol (dioctadecanoyl, n-C18:0) ⇌ Glycerol + cardiolipin (tetraoctadecanoyl, n-C18:0) in the periplasm. cardiolipin synthase (periplasmic, n-C18:0), encoded by clsB [b0789] or clsA [b1249].
- H2O + cardiolipin (tetraoctadecanoyl, n-C18:0) → H+ + Phosphatidylglycerol (dioctadecanoyl, n-C18:0) + 1,2-dioctadecanoyl-sn-glycerol 3-phosphate in the periplasm. cardiolipin hydrolase (periplasm, n-C18:0), no gene assigned.
- 1,2-dioctadecanoyl-sn-glycerol 3-phosphate + H2O → Phosphate + 1,2-Diacyl-sn-glycerol (dioctadecanoyl, n-C18:0) in the periplasm. Phosphatidate phosphatase (periplasmic, n-C18:0), encoded by pgpB [b1278].
- 1,2-dioctadecanoyl-sn-glycerol 3-phosphate + H2O → octadecanoate (n-C18:0) + 2-octadecanoyl-sn-glycerol 3-phosphate in the periplasm. Phospholipase A1 (phosphatidate, n-C18:0) (periplasm) (EC 3.1.1.32), encoded by pldA [b3821].
- 1,2-dioctadecanoyl-sn-glycerol 3-phosphate + H2O → H+ + octadecanoate (n-C18:0) + 1-octadecanoyl-sn-glycerol 3-phosphate in the periplasm. Phospholipase A2 (phosphatidate, n-C18:0) (periplasm) (EC 3.1.1.4), encoded by pldA [b3821].
- 1-octadecanoyl-sn-glycerol 3-phosphate + H2O → H+ + octadecanoate (n-C18:0) + Glycerol 3-phosphate in the periplasm. Lysophospholipase L1 (2-acylglycerophosphotidate, n-C18:0) (periplasm) (EC 3.1.1.5), encoded by tesA [b0494].
- Phosphatidylglycerol (dioctadecanoyl, n-C18:0) + H2O → H+ + octadecanoate (n-C18:0) + 2-Acyl-sn-glycero-3-phosphoglycerol (n-C18:0) in the periplasm. Phospholipase A1 (phosphatidylglycerol, n-C18:0) (periplasm), encoded by pldA [b3821].
- Phosphatidylglycerol (dioctadecanoyl, n-C18:0) + H2O → H+ + octadecanoate (n-C18:0) + 1-Acyl-sn-glycero-3-phosphoglycerol (n-C18:0) in the periplasm. Phospholipase A2 (phosphatidylglycerol, n-C18:0) (periplasm), encoded by pldA [b3821].
- H2O + 1-Acyl-sn-glycero-3-phosphoglycerol (n-C18:0) → H+ + octadecanoate (n-C18:0) + Glycerophosphoglycerol in the periplasm. Lysophospholipase L1 (2-acylglycerophosphoglycerol, n-C18:0) (periplasm), encoded by tesA [b0494].
- 2 Phosphatidylglycerol (dioctadec-11-enoyl, n-C18:1) ⇌ Glycerol + cardiolipin (tetraoctadec-11-enoyl, n-C18:1) in the periplasm. cardiolipin synthase (periplasmic, n-C18:1), encoded by clsB [b0789] or clsA [b1249].
- H2O + cardiolipin (tetraoctadec-11-enoyl, n-C18:1) → H+ + Phosphatidylglycerol (dioctadec-11-enoyl, n-C18:1) + 1,2-dioctadec-11-enoyl-sn-glycerol 3-phosphate in the periplasm. cardiolipin hydrolase (periplasm, n-C18:1), no gene assigned.
- H2O + 1,2-dioctadec-11-enoyl-sn-glycerol 3-phosphate → Phosphate + 1,2-Diacyl-sn-glycerol (dioctadec-11-enoyl, n-C18:1) in the periplasm. Phosphatidate phosphatase (periplasmic, n-C18:1), encoded by pgpB [b1278].
- 1,2-dioctadec-11-enoyl-sn-glycerol 3-phosphate + H2O → octadecenoate (n-C18:1) + 2-octadec-11-enoyl-sn-glycerol 3-phosphate in the periplasm. Phospholipase A1 (phosphatidate, n-C18:1) (periplasm), encoded by pldA [b3821].
- 1,2-dioctadec-11-enoyl-sn-glycerol 3-phosphate + H2O → octadecenoate (n-C18:1) + H+ + 1-octadec-11-enoyl-sn-glycerol 3-phosphate in the periplasm. Phospholipase A2 (phosphatidate, n-C18:1) (periplasm), encoded by pldA [b3821].
- 1-octadec-11-enoyl-sn-glycerol 3-phosphate + H2O → H+ + octadecenoate (n-C18:1) + Glycerol 3-phosphate in the periplasm. Lysophospholipase L1 (2-acylglycerophosphotidate, n-C18:1) (periplasm), encoded by tesA [b0494].
- Phosphatidylglycerol (dioctadec-11-enoyl, n-C18:1) + H2O → H+ + octadecenoate (n-C18:1) + 2-Acyl-sn-glycero-3-phosphoglycerol (n-C18:1) in the periplasm. Phospholipase A1 (phosphatidylglycerol, n-C18:1) (periplasm), encoded by pldA [b3821].
- Phosphatidylglycerol (dioctadec-11-enoyl, n-C18:1) + H2O → H+ + octadecenoate (n-C18:1) + 1-Acyl-sn-glycero-3-phosphoglycerol (n-C18:1) in the periplasm. Phospholipase A2 (phosphatidylglycerol, n-C18:1) (periplasm), encoded by pldA [b3821].
- H2O + 1-Acyl-sn-glycero-3-phosphoglycerol (n-C18:1) → octadecenoate (n-C18:1) + H+ + Glycerophosphoglycerol in the periplasm. Lysophospholipase L1 (2-acylglycerophosphoglycerol, n-C18:1) (periplasm), encoded by tesA [b0494].
- Phosphatidylglycerophosphate (ditetradecanoyl, n-C14:0) + H2O → Phosphate + Phosphatidylglycerol (ditetradecanoyl, n-C14:0) in the periplasm. phosphatidylglycerol phosphate phosphatase (periplasm, n-C14:0), encoded by pgpA [b0418] or pgpB [b1278].
- Phosphatidylglycerophosphate (ditetradec-7-enoyl, n-C14:1) + H2O → Phosphate + Phosphatidylglycerol (ditetradec-7-enoyl, n-C14:1) in the periplasm. phosphatidylglycerol phosphate phosphatase (periplasm, n-C14:1), encoded by pgpA [b0418] or pgpB [b1278].
- H2O + Phosphatidylglycerophosphate (dihexadecanoyl, n-C16:0) → Phosphate + Phosphatidylglycerol (dihexadecanoyl, n-C16:0) in the periplasm. phosphatidylglycerol phosphate phosphatase (periplasm, n-C16:0) (EC 3.1.3.27), encoded by pgpA [b0418] or pgpB [b1278].
- Phosphatidylglycerophosphate (dihexadec-9-enoyl, n-C16:1) + H2O → Phosphate + Phosphatidylglycerol (dihexadec-9-enoyl, n-C16:1) in the periplasm. phosphatidylglycerol phosphate phosphatase (periplasm, n-C16:1) (EC 3.1.3.27), encoded by pgpA [b0418] or pgpB [b1278].
- H2O + Phosphatidylglycerophosphate (dioctadecanoyl, n-C18:0) → Phosphatidylglycerol (dioctadecanoyl, n-C18:0) + Phosphate in the periplasm. phosphatidylglycerol phosphate phosphatase (periplasm, n-C18:0) (EC 3.1.3.27), encoded by pgpA [b0418] or pgpB [b1278].
- H2O + Phosphatidylglycerophosphate (dioctadec-11-enoyl, n-C18:1) → Phosphatidylglycerol (dioctadec-11-enoyl, n-C18:1) + Phosphate in the periplasm. phosphatidylglycerol phosphate phosphatase (periplasm, n-C18:1) (EC 3.1.3.27), encoded by pgpA [b0418] or pgpB [b1278].
- H2O + phosphatidylethanolamine (didodecanoyl, n-C12:0) → H+ + Dodecanoate (n-C12:0) + 2-Acyl-sn-glycero-3-phosphoethanolamine (n-C12:0) in the periplasm. Phospholipase A1 (phosphatidylethanolamine, n-C12:0) (periplasm), encoded by pldA [b3821].
- phosphatidylethanolamine (ditetradecanoyl, n-C14:0) + H2O → tetradecanoate (n-C14:0) + 2-Acyl-sn-glycero-3-phosphoethanolamine (n-C14:0) + H+ in the periplasm. Phospholipase A1 (phosphatidylethanolamine, n-C14:0) (periplasm), encoded by pldA [b3821].
- H2O + phosphatidylethanolamine (ditetradec-7-enoyl, n-C14:1) → 2-Acyl-sn-glycero-3-phosphoethanolamine (n-C14:1) + H+ + tetradecenoate (n-C14:1) in the periplasm. Phospholipase A1 (phosphatidylethanolamine, n-C14:1) (periplasm), encoded by pldA [b3821].
- phosphatidylethanolamine (dihexadecanoyl, n-C16:0) + H2O → H+ + Hexadecanoate (n-C16:0) + 2-Acyl-sn-glycero-3-phosphoethanolamine (n-C16:0) in the periplasm. Phospholipase A1 (phosphatidylethanolamine, n-C16:0) (periplasm) (EC 3.1.1.32), encoded by pldA [b3821].
- phosphatidylethanolamine (dihexadec-9enoyl, n-C16:1) + H2O → H+ + 2-Acyl-sn-glycero-3-phosphoethanolamine (n-C16:1) + Hexadecenoate (n-C16:1) in the periplasm. Phospholipase A1 (phosphatidylethanolamine, n-C16:1) (periplasm), encoded by pldA [b3821].
- H2O + phosphatidylethanolamine (dioctadecanoyl, n-C18:0) → H+ + octadecanoate (n-C18:0) + 2-Acyl-sn-glycero-3-phosphoethanolamine (n-C18:0) in the periplasm. Phospholipase A1 (phosphatidylethanolamine, n-C18:0) (periplasm) (EC 3.1.1.32), encoded by pldA [b3821].
- H2O + phosphatidylethanolamine (dioctadec-11-enoyl, n-C18:1) → H+ + octadecenoate (n-C18:1) + 2-Acyl-sn-glycero-3-phosphoethanolamine (n-C18:1) in the periplasm. Phospholipase A1 (phosphatidylethanolamine, n-C18:1) (periplasm), encoded by pldA [b3821].
- H2O + phosphatidylethanolamine (didodecanoyl, n-C12:0) → H+ + 1-Acyl-sn-glycero-3-phosphoethanolamine (n-C12:0) + Dodecanoate (n-C12:0) in the periplasm. Phospholipase A2 (phosphatidylethanolamine, n-C12:0) (periplasm), encoded by pldA [b3821].
- 1-Acyl-sn-glycero-3-phosphoethanolamine (n-C12:0) + H2O → H+ + sn-Glycero-3-phosphoethanolamine + Dodecanoate (n-C12:0) in the periplasm. Lysophospholipase L1 (2-acylglycerophosphoethanolamine, n-C12:0) (periplasm), encoded by tesA [b0494].
- sn-Glycero-3-phosphoethanolamine + H2O → H+ + Glycerol 3-phosphate + Ethanolamine in the periplasm. Glycerophosphodiester phosphodiesterase (Glycerophosphoethanolamine) (EC 3.1.4.2, 3.1.4.46), encoded by glpQ [b2239].
- phosphatidylethanolamine (ditetradecanoyl, n-C14:0) + H2O → tetradecanoate (n-C14:0) + H+ + 1-Acyl-sn-glycero-3-phosphoethanolamine (n-C14:0) in the periplasm. Phospholipase A2 (phosphatidylethanolamine, n-C14:0) (periplasm), encoded by pldA [b3821].
- 1-Acyl-sn-glycero-3-phosphoethanolamine (n-C14:0) + H2O → tetradecanoate (n-C14:0) + H+ + sn-Glycero-3-phosphoethanolamine in the periplasm. Lysophospholipase L1 (2-acylglycerophosphoethanolamine, n-C14:0) (periplasm), encoded by tesA [b0494].
- H2O + phosphatidylethanolamine (ditetradec-7-enoyl, n-C14:1) → H+ + 1-Acyl-sn-glycero-3-phosphoethanolamine (n-C14:1) + tetradecenoate (n-C14:1) in the periplasm. Phospholipase A2 (phosphatidylethanolamine, n-C14:1) (periplasm), encoded by pldA [b3821].
- 1-Acyl-sn-glycero-3-phosphoethanolamine (n-C14:1) + H2O → H+ + sn-Glycero-3-phosphoethanolamine + tetradecenoate (n-C14:1) in the periplasm. Lysophospholipase L1 (2-acylglycerophosphoethanolamine, n-C14:1) (periplasm), encoded by tesA [b0494].
- phosphatidylethanolamine (dihexadecanoyl, n-C16:0) + H2O → H+ + Hexadecanoate (n-C16:0) + 1-Acyl-sn-glycero-3-phosphoethanolamine (n-C16:0) in the periplasm. Phospholipase A2 (phosphatidylethanolamine, n-C16:0) (periplasm), encoded by pldA [b3821].
- H2O + 1-Acyl-sn-glycero-3-phosphoethanolamine (n-C16:0) → H+ + Hexadecanoate (n-C16:0) + sn-Glycero-3-phosphoethanolamine in the periplasm. Lysophospholipase L1 (2-acylglycerophosphoethanolamine, n-C16:0) (periplasm), encoded by tesA [b0494].
- phosphatidylethanolamine (dihexadec-9enoyl, n-C16:1) + H2O → H+ + Hexadecenoate (n-C16:1) + 1-Acyl-sn-glycero-3-phosphoethanolamine (n-C16:1) in the periplasm. Phospholipase A2 (phosphatidylethanolamine, n-C16:1) (periplasm), encoded by pldA [b3821].
- H2O + 1-Acyl-sn-glycero-3-phosphoethanolamine (n-C16:1) → H+ + sn-Glycero-3-phosphoethanolamine + Hexadecenoate (n-C16:1) in the periplasm. Lysophospholipase L1 (2-acylglycerophosphoethanolamine, n-C16:1) (periplasm), encoded by tesA [b0494].
- H2O + phosphatidylethanolamine (dioctadecanoyl, n-C18:0) → H+ + octadecanoate (n-C18:0) + 1-Acyl-sn-glycero-3-phosphoethanolamine (n-C18:0) in the periplasm. Phospholipase A2 (phosphatidylethanolamine, n-C18:0) (periplasm), encoded by pldA [b3821].
- H2O + 1-Acyl-sn-glycero-3-phosphoethanolamine (n-C18:0) → H+ + octadecanoate (n-C18:0) + sn-Glycero-3-phosphoethanolamine in the periplasm. Lysophospholipase L1 (2-acylglycerophosphoethanolamine, n-C18:0) (periplasm), encoded by tesA [b0494].
- H2O + phosphatidylethanolamine (dioctadec-11-enoyl, n-C18:1) → H+ + octadecenoate (n-C18:1) + 1-Acyl-sn-glycero-3-phosphoethanolamine (n-C18:1) in the periplasm. Phospholipase A2 (phosphatidylethanolamine, n-C18:1) (periplasm), encoded by pldA [b3821].
- H2O + 1-Acyl-sn-glycero-3-phosphoethanolamine (n-C18:1) → H+ + octadecenoate (n-C18:1) + sn-Glycero-3-phosphoethanolamine in the periplasm. Lysophospholipase L1 (2-acylglycerophosphoethanolamine, n-C18:1) (periplasm), encoded by tesA [b0494].